Glycerophospholipid metabolism in Catenibacterium mitsuokai (metagenomic species pangenome msp_0458)
Subsystem of Gut microbiome atlas model msp_0458, a genome-scale metabolic model of Catenibacterium mitsuokai (metagenomic species pangenome msp_0458). It holds 13 reactions.
The model file names no subsystems; reactions are grouped by the subsystem or pathway that their identifiers have in BiGG, VMH, KEGG or MetaCyc, so a group may be only a fragment of its pathway.

reaction | equation | compartment | EC | gene rule | PMID
rxn00611: sn-Glycerol-3-phosphate:NAD+ 2-oxidoreductase | NADH + H+ + Glycerone-phosphate → NAD + Glycerol-3-phosphate | cytosol | 1.1.1.8, 1.1.1.94, 1.1.1.261 | - | -
rxn06045: CDPdiacylglycerol:sn-glycerol-3-phosphate 3-phosphatidyltransferase | Glycerol-3-phosphate + CDP-diacylglycerol → CMP + Phosphatidylglycerophosphate | cytosol | 2.7.8.5 | - | -
rxn06080: Phosphatidylglycerophosphate phosphohydrolase | H2O + Phosphatidylglycerophosphate → Phosphate + H+ + Phosphatidylglycerol | cytosol | 3.1.3.27 | - | -
rxn06079: Phosphatidylglycerol cholinephosphohydrolase | H2O + Phosphatidylglycerol → Glycerol-3-phosphate + 1,2-Diacyl-sn-glycerol | cytosol | 3.1.4.3 | - | -
rxn06081 | CDP-diacylglycerol + Phosphatidylglycerol → CMP + Cardiolipin | cytosol | 2.7.8.- | - | -
rxn07267: cardiolipin synthase | 2 Phosphatidylglycerol ⇌ Glycerol + Cardiolipin | cytosol | 2.7.8.- | - | -
rxn00758: sn-Glycero-3-phosphocholine glycerophosphohydrolase | H2O + Glycerophosphocholine → Glycerol-3-phosphate + Choline | cytosol | 3.1.4.2, 3.1.4.46 | - | -
rxn01073: sn-Glycero-3-phosphoethanolamine glycerophosphohydrolase | H2O + Glycerophosphoethanolamine → Glycerol-3-phosphate + Aminoethanol | cytosol | 3.1.4.2, 3.1.4.46 | - | -
rxn00539: Ethanolamine ammonia-lyase | Aminoethanol → NH3 + Acetaldehyde | cytosol | 4.3.1.7 | - | -
rxn05964: Phosphatidylcholine cholinephosphohydrolase | H2O + Lecithin → Phosphocholine + 1,2-Diacyl-sn-glycerol | cytosol | 3.1.4.3 | - | -
rxn06043: CTP:phosphatidate cytidyltransferase | CTP + 1,2-diacyl-sn-glycerol 3-phosphate ⇌ PPi + CDP-diacylglycerol | cytosol | 2.7.7.41 | - | -
rxn06090: Phsophatidyl-L-serine carboxy-lyase | H+ + ps_BS → CO2 + Phosphatidylethanolamine | cytosol | 4.1.1.65 | - | -
rxn06087: Phosphatidylethanolamine cholinephosphohydrolase | H2O + H+ + Phosphatidylethanolamine → Phosphoethanolamine + 1,2-Diacyl-sn-glycerol | cytosol | 3.1.4.3 | - | -